GCA_000297775.1 (dienerlab/2026_strain_course): gamma-hexachlorocyclohexane degradation
Organism: an organism or community that the file does not name
3 reactions and 2 genes.

reaction | equation | compartment | EC | gene rule | PMID
rxn02141_c0: 3-oxoadipate:NAD+ oxidoreductase | H+ + NADH + Maleylacetate → NAD + 3-Oxoadipate | cytosol | 1.3.1.32 | JH815515_1_68 or JH815516_1_188 | -
rxn02142_c0: 3-oxoadipate:NADP+ oxidoreductase | H+ + NADPH + Maleylacetate → NADP + 3-Oxoadipate | cytosol | 1.3.1.32 | JH815515_1_68 or JH815516_1_188 | -
rxn16086_c0: maleylacetate reductase | H+ + NADH + 5-Methylmaleylacetate → NAD + 2-Methyl-3-oxoadipate | cytosol | 1.3.1.32 | JH815515_1_68 or JH815516_1_188 | -